AGORA2 Staphylococcus aureus PPUKM 332 2009: Cholesterol metabolism
Organism: Staphylococcus aureus PPUKM 332 2009
5 reactions and 3 genes.

- Dimethylallyl diphosphate + Isopentenyl diphosphate => Geranyl diphosphate + Diphosphate in the cytosol. Dimethylallyltranstransferase (EC 2.5.1.1), encoded by unknown gene and C767_RS0107975 and unknown genes.
- Geranyl diphosphate + Isopentenyl diphosphate => Farnesyl diphosphate + Diphosphate in the cytosol. Geranyltranstransferase (EC 2.5.1.10), encoded by unknown gene and C767_RS0107975 and unknown genes.
- 2 Farnesyl diphosphate => Dehydrosqualene + 2 Diphosphate in the cytosol. farnesyl-diphosphate:farnesyl-diphosphate farnesyltransferase (4,4-diapophytoene forming), encoded by C767_RS0113860.
- Farnesyl diphosphate + Isopentenyl diphosphate => Diphosphate + trans,trans,cis-Geranylgeranyl diphosphate in the cytosol. Farnesyltranstransferase (Trans, Trans, Cis-Geranylgeranyl Diphosphate-Generating) (EC 2.5.1.-), encoded by C767_RS0106375.
- Coenzyme A + (R)-mevalonate + 2 Nicotinamide adenine dinucleotide phosphate <=> 2 proton + Hydroxymethylglutaryl-CoA + 2 Nicotinamide adenine dinucleotide phosphate - reduced in the cytosol. (R)-Mevalonate:NADP+ Oxidoreductase (Coa Acylating) (EC 1.1.1.34), no gene assigned.

Genes: C767_RS0107975, C767_RS0113860, C767_RS0106375